Psychrobacter_cryohalolentis_S24_bc20__testmultiplegenomes.RAST.fbamodel (TheMEMOLab/SalmonMicrobialGenomeAtlas_SMGA): Fatty acid elongation
Organism: Psychrobacter cryohalolentis
14 reactions and 15 genes.
The model file names no subsystems; reactions are grouped by the subsystem or pathway that their identifiers have in BiGG, VMH, KEGG or MetaCyc, so a group may be only a fragment of its pathway.

- (S)-3-Hydroxyhexadecanoyl-CoA <-> H2O + (2E)-Hexadecenoyl-CoA in the cytosol_0. (S)-3-Hydroxyhexadecanoyl-CoA hydro-lyase (EC 4.2.1.17, 4.2.1.74), encoded by (Psychrobacter_cryohalolentis_S24_bc20__testmultiplegenomes.RAST.CDS.8 or Psychrobacter_cryohalolentis_S24_bc20__testmultiplegenomes.RAST.CDS.2412 or Psychrobacter_cryohalolentis_S24_bc20__testmultiplegenomes.RAST.CDS.421 or Psychrobacter_cryohalolentis_S24_bc20__testmultiplegenomes.RAST.CDS.821 or Psychrobacter_cryohalolentis_S24_bc20__testmultiplegenomes.RAST.CDS.1361 or Psychrobacter_cryohalolentis_S24_bc20__testmultiplegenomes.RAST.CDS.1138) or Psychrobacter_cryohalolentis_S24_bc20__testmultiplegenomes.RAST.CDS.1646.
- NAD + (S)-Hydroxyhexanoyl-CoA <-> NADH + H+ + 3-Oxohexanoyl-CoA in the cytosol_0. (S)-Hydroxyhexanoyl-CoA:NAD+ oxidoreductase (EC 1.1.1.211, 1.1.1.35), encoded by Psychrobacter_cryohalolentis_S24_bc20__testmultiplegenomes.RAST.CDS.1361 or Psychrobacter_cryohalolentis_S24_bc20__testmultiplegenomes.RAST.CDS.1683 or Psychrobacter_cryohalolentis_S24_bc20__testmultiplegenomes.RAST.CDS.2412.
- Acetyl-CoA + Butyryl-CoA <-> CoA + 3-Oxohexanoyl-CoA in the cytosol_0. butanoyl CoA acetyl CoA C butanoyltransferase (EC 2.3.1.16, 2.3.1.9), encoded by (Psychrobacter_cryohalolentis_S24_bc20__testmultiplegenomes.RAST.CDS.304 or Psychrobacter_cryohalolentis_S24_bc20__testmultiplegenomes.RAST.CDS.1682 or Psychrobacter_cryohalolentis_S24_bc20__testmultiplegenomes.RAST.CDS.2411 or Psychrobacter_cryohalolentis_S24_bc20__testmultiplegenomes.RAST.CDS.1185) or (Psychrobacter_cryohalolentis_S24_bc20__testmultiplegenomes.RAST.CDS.1682 or Psychrobacter_cryohalolentis_S24_bc20__testmultiplegenomes.RAST.CDS.1389 or Psychrobacter_cryohalolentis_S24_bc20__testmultiplegenomes.RAST.CDS.304 or Psychrobacter_cryohalolentis_S24_bc20__testmultiplegenomes.RAST.CDS.1041).
- (S)-Hydroxyhexanoyl-CoA <-> H2O + (2E)-Hexenoyl-CoA in the cytosol_0. (S)-Hydroxyhexanoyl-CoA hydro-lyase (EC 4.2.1.-, 4.2.1.17, 4.2.1.74), encoded by Psychrobacter_cryohalolentis_S24_bc20__testmultiplegenomes.RAST.CDS.1646 or (Psychrobacter_cryohalolentis_S24_bc20__testmultiplegenomes.RAST.CDS.1138 or Psychrobacter_cryohalolentis_S24_bc20__testmultiplegenomes.RAST.CDS.1361 or Psychrobacter_cryohalolentis_S24_bc20__testmultiplegenomes.RAST.CDS.821 or Psychrobacter_cryohalolentis_S24_bc20__testmultiplegenomes.RAST.CDS.421 or Psychrobacter_cryohalolentis_S24_bc20__testmultiplegenomes.RAST.CDS.2412 or Psychrobacter_cryohalolentis_S24_bc20__testmultiplegenomes.RAST.CDS.8).
- Acetyl-CoA + Hexanoyl-CoA <-> CoA + 3-Oxooctanoyl-CoA in the cytosol_0. Hexanoyl-CoA:acetyl-CoA C-acyltransferase (EC 2.3.1.16), encoded by Psychrobacter_cryohalolentis_S24_bc20__testmultiplegenomes.RAST.CDS.1185 or Psychrobacter_cryohalolentis_S24_bc20__testmultiplegenomes.RAST.CDS.2411 or Psychrobacter_cryohalolentis_S24_bc20__testmultiplegenomes.RAST.CDS.1682 or Psychrobacter_cryohalolentis_S24_bc20__testmultiplegenomes.RAST.CDS.304.
- (S)-Hydroxydecanoyl-CoA <-> H2O + (2E)-Decenoyl-CoA in the cytosol_0. (S)-Hydroxydecanoyl-CoA hydro-lyase (EC 4.2.1.17, 4.2.1.74), encoded by (Psychrobacter_cryohalolentis_S24_bc20__testmultiplegenomes.RAST.CDS.2412 or Psychrobacter_cryohalolentis_S24_bc20__testmultiplegenomes.RAST.CDS.8 or Psychrobacter_cryohalolentis_S24_bc20__testmultiplegenomes.RAST.CDS.821 or Psychrobacter_cryohalolentis_S24_bc20__testmultiplegenomes.RAST.CDS.421 or Psychrobacter_cryohalolentis_S24_bc20__testmultiplegenomes.RAST.CDS.1138 or Psychrobacter_cryohalolentis_S24_bc20__testmultiplegenomes.RAST.CDS.1361) or Psychrobacter_cryohalolentis_S24_bc20__testmultiplegenomes.RAST.CDS.1646.
- (S)-3-Hydroxydodecanoyl-CoA <-> H2O + (2E)-Dodecenoyl-CoA in the cytosol_0. (S)-3-Hydroxydodecanoyl-CoA hydro-lyase (EC 4.2.1.17, 4.2.1.74), encoded by (Psychrobacter_cryohalolentis_S24_bc20__testmultiplegenomes.RAST.CDS.421 or Psychrobacter_cryohalolentis_S24_bc20__testmultiplegenomes.RAST.CDS.821 or Psychrobacter_cryohalolentis_S24_bc20__testmultiplegenomes.RAST.CDS.1361 or Psychrobacter_cryohalolentis_S24_bc20__testmultiplegenomes.RAST.CDS.1138 or Psychrobacter_cryohalolentis_S24_bc20__testmultiplegenomes.RAST.CDS.8 or Psychrobacter_cryohalolentis_S24_bc20__testmultiplegenomes.RAST.CDS.2412) or Psychrobacter_cryohalolentis_S24_bc20__testmultiplegenomes.RAST.CDS.1646.
- Acetyl-CoA + Octanoyl-CoA <-> CoA + 3-Oxodecanoyl-CoA in the cytosol_0. Octanoyl-CoA:acetyl-CoA C-acyltransferase (EC 2.3.1.16), encoded by (Psychrobacter_cryohalolentis_S24_bc20__testmultiplegenomes.RAST.CDS.2411 or Psychrobacter_cryohalolentis_S24_bc20__testmultiplegenomes.RAST.CDS.1185 or Psychrobacter_cryohalolentis_S24_bc20__testmultiplegenomes.RAST.CDS.304 or Psychrobacter_cryohalolentis_S24_bc20__testmultiplegenomes.RAST.CDS.1682) or (Psychrobacter_cryohalolentis_S24_bc20__testmultiplegenomes.RAST.CDS.2411 or Psychrobacter_cryohalolentis_S24_bc20__testmultiplegenomes.RAST.CDS.1185 or Psychrobacter_cryohalolentis_S24_bc20__testmultiplegenomes.RAST.CDS.304 or Psychrobacter_cryohalolentis_S24_bc20__testmultiplegenomes.RAST.CDS.1682).
- Acetyl-CoA + Myristoyl-CoA <-> CoA + 3-Oxopalmitoyl-CoA in the cytosol_0. myristoyl-CoA:acetylCoA C-myristoyltransferase (EC 2.3.1.155, 2.3.1.16), encoded by Psychrobacter_cryohalolentis_S24_bc20__testmultiplegenomes.RAST.CDS.1185 or Psychrobacter_cryohalolentis_S24_bc20__testmultiplegenomes.RAST.CDS.2411 or Psychrobacter_cryohalolentis_S24_bc20__testmultiplegenomes.RAST.CDS.1682 or Psychrobacter_cryohalolentis_S24_bc20__testmultiplegenomes.RAST.CDS.304.
- (S)-Hydroxyoctanoyl-CoA <-> H2O + (2E)-Octenoyl-CoA in the cytosol_0. (S)-Hydroxyoctanoyl-CoA hydro-lyase (EC 4.2.1.17, 4.2.1.74), encoded by (Psychrobacter_cryohalolentis_S24_bc20__testmultiplegenomes.RAST.CDS.421 or Psychrobacter_cryohalolentis_S24_bc20__testmultiplegenomes.RAST.CDS.821 or Psychrobacter_cryohalolentis_S24_bc20__testmultiplegenomes.RAST.CDS.1361 or Psychrobacter_cryohalolentis_S24_bc20__testmultiplegenomes.RAST.CDS.1138 or Psychrobacter_cryohalolentis_S24_bc20__testmultiplegenomes.RAST.CDS.8 or Psychrobacter_cryohalolentis_S24_bc20__testmultiplegenomes.RAST.CDS.2412) or Psychrobacter_cryohalolentis_S24_bc20__testmultiplegenomes.RAST.CDS.1646.
- Acetyl-CoA + Decanoyl-CoA <-> CoA + 3-Oxododecanoyl-CoA in the cytosol_0. Decanoyl-CoA:acetyl-CoA C-acyltransferase (EC 2.3.1.16), encoded by (Psychrobacter_cryohalolentis_S24_bc20__testmultiplegenomes.RAST.CDS.1682 or Psychrobacter_cryohalolentis_S24_bc20__testmultiplegenomes.RAST.CDS.304 or Psychrobacter_cryohalolentis_S24_bc20__testmultiplegenomes.RAST.CDS.1185 or Psychrobacter_cryohalolentis_S24_bc20__testmultiplegenomes.RAST.CDS.2411) or (Psychrobacter_cryohalolentis_S24_bc20__testmultiplegenomes.RAST.CDS.1682 or Psychrobacter_cryohalolentis_S24_bc20__testmultiplegenomes.RAST.CDS.304 or Psychrobacter_cryohalolentis_S24_bc20__testmultiplegenomes.RAST.CDS.1185 or Psychrobacter_cryohalolentis_S24_bc20__testmultiplegenomes.RAST.CDS.2411).
- H2O + Palmitoyl-CoA -> CoA + H+ + Palmitate in the cytosol_0. Palmitoyl-CoA hydrolase (EC 3.1.2.2, 3.1.2.22), encoded by Psychrobacter_cryohalolentis_S24_bc20__testmultiplegenomes.RAST.CDS.2475.
- (S)-3-Hydroxytetradecanoyl-CoA <-> H2O + (2E)-Tetradecenoyl-CoA in the cytosol_0. (S)-3-Hydroxytetradecanoyl-CoA hydro-lyase (EC 4.2.1.17, 4.2.1.74), encoded by (Psychrobacter_cryohalolentis_S24_bc20__testmultiplegenomes.RAST.CDS.8 or Psychrobacter_cryohalolentis_S24_bc20__testmultiplegenomes.RAST.CDS.2412 or Psychrobacter_cryohalolentis_S24_bc20__testmultiplegenomes.RAST.CDS.421 or Psychrobacter_cryohalolentis_S24_bc20__testmultiplegenomes.RAST.CDS.821 or Psychrobacter_cryohalolentis_S24_bc20__testmultiplegenomes.RAST.CDS.1361 or Psychrobacter_cryohalolentis_S24_bc20__testmultiplegenomes.RAST.CDS.1138) or Psychrobacter_cryohalolentis_S24_bc20__testmultiplegenomes.RAST.CDS.1646.
- Acetyl-CoA + Lauroyl-CoA <-> CoA + 3-Oxotetradecanoyl-CoA in the cytosol_0. Lauroyl-CoA:acetyl-CoA C-acyltransferase (EC 2.3.1.16), encoded by (Psychrobacter_cryohalolentis_S24_bc20__testmultiplegenomes.RAST.CDS.1185 or Psychrobacter_cryohalolentis_S24_bc20__testmultiplegenomes.RAST.CDS.2411 or Psychrobacter_cryohalolentis_S24_bc20__testmultiplegenomes.RAST.CDS.1682 or Psychrobacter_cryohalolentis_S24_bc20__testmultiplegenomes.RAST.CDS.304) or (Psychrobacter_cryohalolentis_S24_bc20__testmultiplegenomes.RAST.CDS.1682 or Psychrobacter_cryohalolentis_S24_bc20__testmultiplegenomes.RAST.CDS.304 or Psychrobacter_cryohalolentis_S24_bc20__testmultiplegenomes.RAST.CDS.1185 or Psychrobacter_cryohalolentis_S24_bc20__testmultiplegenomes.RAST.CDS.2411).

Genes: Psychrobacter_cryohalolentis_S24_bc20__testmultiplegenomes.RAST.CDS.8, Psychrobacter_cryohalolentis_S24_bc20__testmultiplegenomes.RAST.CDS.2412, Psychrobacter_cryohalolentis_S24_bc20__testmultiplegenomes.RAST.CDS.421, Psychrobacter_cryohalolentis_S24_bc20__testmultiplegenomes.RAST.CDS.821, Psychrobacter_cryohalolentis_S24_bc20__testmultiplegenomes.RAST.CDS.1361, Psychrobacter_cryohalolentis_S24_bc20__testmultiplegenomes.RAST.CDS.1138, Psychrobacter_cryohalolentis_S24_bc20__testmultiplegenomes.RAST.CDS.1646, Psychrobacter_cryohalolentis_S24_bc20__testmultiplegenomes.RAST.CDS.1683, Psychrobacter_cryohalolentis_S24_bc20__testmultiplegenomes.RAST.CDS.304, Psychrobacter_cryohalolentis_S24_bc20__testmultiplegenomes.RAST.CDS.1682, Psychrobacter_cryohalolentis_S24_bc20__testmultiplegenomes.RAST.CDS.2411, Psychrobacter_cryohalolentis_S24_bc20__testmultiplegenomes.RAST.CDS.1185, Psychrobacter_cryohalolentis_S24_bc20__testmultiplegenomes.RAST.CDS.1389, Psychrobacter_cryohalolentis_S24_bc20__testmultiplegenomes.RAST.CDS.1041, Psychrobacter_cryohalolentis_S24_bc20__testmultiplegenomes.RAST.CDS.2475